Pathway: Thiamine metabolism - Salmonella enterica subsp. enterica serovar Enteritidis EC20090332
KEGG pathway senv00730
Organism: Salmonella enterica subsp. enterica serovar Enteritidis EC20090332 (Prokaryotes > Bacteria > Enterobacteria > Salmonella)
The steps and any description are KEGG's general ones. This genome's genes are matched to them by orthology.
Class: Metabolism > Metabolism of cofactors and vitamins

[Thiamine biosynthesis, prokaryotes, AIR (+ DXP/tyrosine) => TMP/TPP (module M00127, complete in this genome)]
1. Sulfur-carrier protein => Adenylyl-[sulfur-carrier protein]. Sulfur-carrier protein + ATP <=> Adenylyl-[sulfur-carrier protein] + Diphosphate (R07459, EC 2.7.7.73). Catalysed by sulfur carrier protein ThiS adenylyltransferase: AU39_20465.
2. Adenylyl-[sulfur-carrier protein] => Thiocarboxy-[sulfur-carrier protein]. [Enzyme]-S-sulfanylcysteine + Adenylyl-[sulfur-carrier protein] + Reduced acceptor <=> AMP + Thiocarboxy-[sulfur-carrier protein] + [Enzyme]-cysteine + Acceptor (R07461, EC 2.8.1.4). Catalysed by tRNA uracil 4-sulfurtransferase: AU39_02075.
3. New starting compound: L-Tyrosine => Iminoglycine. L-Tyrosine + S-Adenosyl-L-methionine + Reduced acceptor <=> Iminoglycine + 4-Cresol + 5'-Deoxyadenosine + L-Methionine + Acceptor (R10246, EC 4.1.99.19). Catalysed by 2-iminoacetate synthase: thiH (AU39_20450).
4. 1-Deoxy-D-xylulose 5-phosphate + Iminoglycine + Thiocarboxy-[sulfur-carrier protein] => 2-[(2R,5Z)-2-Carboxy-4-methylthiazol-5(2H)-ylidene]ethyl phosphate. 1-Deoxy-D-xylulose 5-phosphate + Iminoglycine + Thiocarboxy-[sulfur-carrier protein] <=> 2-[(2R,5Z)-2-Carboxy-4-methylthiazol-5(2H)-ylidene]ethyl phosphate + Sulfur-carrier protein + 2 H2O (R10247, EC 2.8.1.10). Catalysed by thiazole synthase: AU39_20455.
5. 2-[(2R,5Z)-2-Carboxy-4-methylthiazol-5(2H)-ylidene]ethyl phosphate => 2-(2-Carboxy-4-methylthiazol-5-yl)ethyl phosphate. Reaction R09977. No gene is listed for this step.
6. New starting compound: Aminoimidazole ribotide => 4-Amino-2-methyl-5-(phosphooxymethyl)pyrimidine. Aminoimidazole ribotide + S-Adenosyl-L-methionine <=> 4-Amino-2-methyl-5-(phosphooxymethyl)pyrimidine + 5'-Deoxyadenosine + L-Methionine + Formate + CO (R03472, EC 4.1.99.17). Catalysed by phosphomethylpyrimidine synthase: AU39_20475.
7. 4-Amino-2-methyl-5-(phosphooxymethyl)pyrimidine => 4-Amino-5-hydroxymethyl-2-methylpyrimidine diphosphate. ATP + 4-Amino-2-methyl-5-(phosphooxymethyl)pyrimidine <=> ADP + 4-Amino-5-hydroxymethyl-2-methylpyrimidine diphosphate (R04509, EC 2.7.4.7). Catalysed by hydroxymethylpyrimidine/phosphomethylpyrimidine kinase: AU39_10820.
8. 4-Amino-5-hydroxymethyl-2-methylpyrimidine diphosphate + 2-(2-Carboxy-4-methylthiazol-5-yl)ethyl phosphate => Thiamin monophosphate. 4-Amino-5-hydroxymethyl-2-methylpyrimidine diphosphate + 2-(2-Carboxy-4-methylthiazol-5-yl)ethyl phosphate <=> Thiamin monophosphate + Diphosphate + CO2 (R10712, EC 2.5.1.3). Catalysed by thiamine-phosphate pyrophosphorylase: AU39_20470.
9. Thiamin monophosphate => Thiamin diphosphate. ATP + Thiamin monophosphate <=> ADP + Thiamin diphosphate (R00617, EC 2.7.4.16). Catalysed by thiamine-monophosphate kinase: AU39_02045.

[Thiamine salvage pathway, HMP/HET => TMP (module M00899, complete in this genome)]
1. 5-(2-Hydroxyethyl)-4-methylthiazole => 4-Methyl-5-(2-phosphooxyethyl)thiazole. ATP + 5-(2-Hydroxyethyl)-4-methylthiazole <=> ADP + 4-Methyl-5-(2-phosphooxyethyl)thiazole (R04448, EC 2.7.1.50). Catalysed by hydroxyethylthiazole kinase: AU39_10825.
2. New starting compound: 4-Amino-5-hydroxymethyl-2-methylpyrimidine => 4-Amino-2-methyl-5-(phosphooxymethyl)pyrimidine. ATP + 4-Amino-5-hydroxymethyl-2-methylpyrimidine <=> ADP + 4-Amino-2-methyl-5-(phosphooxymethyl)pyrimidine (R03471, EC 2.7.1.49). Catalysed by hydroxymethylpyrimidine/phosphomethylpyrimidine kinase: AU39_10820.
3. 4-Amino-2-methyl-5-(phosphooxymethyl)pyrimidine => 4-Amino-5-hydroxymethyl-2-methylpyrimidine diphosphate. Reaction R04509 (AU39_10820), as in step 7 of module M00127.
4. 4-Amino-5-hydroxymethyl-2-methylpyrimidine diphosphate + 4-Methyl-5-(2-phosphooxyethyl)thiazole => Thiamin monophosphate. 4-Amino-5-hydroxymethyl-2-methylpyrimidine diphosphate + 4-Methyl-5-(2-phosphooxyethyl)thiazole <=> Diphosphate + Thiamin monophosphate (R03223, EC 2.5.1.3). Catalysed by thiamine-phosphate pyrophosphorylase: AU39_20470.

[Further reactions]
- Thiamin monophosphate => Thiamine. Thiamin monophosphate + H2O <=> Thiamine + Orthophosphate (R02135, EC 3.1.3.100). Catalysed by ribosome biogenesis GTPase / thiamine phosphate phosphatase: AU39_21305.
- Thiamin diphosphate => Thiamin monophosphate. Thiamin diphosphate + H2O <=> Thiamin monophosphate + Orthophosphate (R00615, EC 3.6.1.-). Catalysed by ribosome biogenesis GTPase / thiamine phosphate phosphatase: AU39_21305.
- Thiamin diphosphate => Thiamin triphosphate. Thiamin diphosphate + ADP <=> Thiamin triphosphate + AMP (R11319, EC 2.7.4.3). Catalysed by adenylate kinase: adk (AU39_02390).
- Thiamine => Thiamin monophosphate. ATP + Thiamine <=> ADP + Thiamin monophosphate (R02134, EC 2.7.1.89). Catalysed by thiamine kinase: thiK (AU39_09540).
- D-Glyceraldehyde 3-phosphate + Pyruvate => 1-Deoxy-D-xylulose 5-phosphate. Pyruvate + D-Glyceraldehyde 3-phosphate <=> 1-Deoxy-D-xylulose 5-phosphate + CO2 (R05636, EC 2.2.1.7). Catalysed by 1-deoxy-D-xylulose-5-phosphate synthase: AU39_02060.
- [Enzyme]-cysteine + L-Cysteine => [Enzyme]-S-sulfanylcysteine. [Enzyme]-cysteine + L-Cysteine <=> [Enzyme]-S-sulfanylcysteine + L-Alanine (R07460, EC 2.8.1.7). Catalysed by cysteine desulfurase: AU39_12795.

[Modules complete in this genome]
- Thiamine biosynthesis, prokaryotes, AIR (+ DXP/tyrosine) => TMP/TPP (M00127)
- Thiamine salvage pathway, HMP/HET => TMP (M00899)
